One subsystem of AGORA2 Citrobacter freundii 4 7 47CFAA, a genome-scale metabolic model of Citrobacter freundii 4 7 47CFAA, version 2.01: 8 reactions and 13 genes.

1. 2-Dehydro-3-deoxy-L-arabinonate hydro-lyase, EC 4.2.1.43
   2-Dehydro-3-deoxy-L-pentonate -> 2,5-Dioxopentanoate + H2O  (cytosol)
   Genes: WP_003036748.1 or HMPREF9428_RS02430
   MetaNetX MNXR7131

2. L-ascorbate 6-phosphate lactonase, EC 3.1.1.-
   L-ascorbate-6-phosphate + H2O -> 3-keto-L-gulonate-6-phosphate + H+  (cytosol)
   Genes: HMPREF9428_RS12965
   MetaNetX MNXR68413

3. galactarate dehydratase, EC 4.2.1.42
   D-Galactarate -> 5-Dehydro-4-deoxy-D-glucarate + H2O  (cytosol)
   Genes: HMPREF9428_RS16420 or (WP_003828997.1 or HMPREF9428_RS15495)
   MetaNetX MNXR2498

4. 5-dehydro-4-deoxyglucarate aldolase, EC 4.1.2.20
   5-Dehydro-4-deoxy-D-glucarate -> 2-Hydroxy-3-oxopropanoate + Pyruvate  (cytosol)
   Genes: HMPREF9428_RS16430
   MetaNetX MNXR2674

5. 2-dehydro-3-deoxyglucarate aldolase (EC 4.1.2.20)
   2-Hydroxy-3-oxopropanoate + Pyruvate <-> 2-Dehydro-3-deoxy-D-glucarate  (cytosol)
   Genes: HMPREF9428_RS16430
   MetaNetX MNXR6097

6. glucarate dehydratase, EC 4.2.1.40
   D-glucarate(2-) -> 5-Dehydro-4-deoxy-D-glucarate + H2O  (cytosol)
   Genes: (WP_032934086.1 or HMPREF9428_RS22145 or WP_003825684.1) or WP_003826107.1
   MetaNetX MNXR2675

7. D-glucarate hydro-lyase, EC 4.2.1.40
   D-glucarate(2-) -> 2-Dehydro-3-deoxy-D-glucarate + H2O  (cytosol)
   Genes: (WP_003825684.1 or HMPREF9428_RS22145 or WP_032934086.1) or WP_003826107.1
   MetaNetX MNXR17798

8. L-Gulono-1,4-lactone lactonohydrolase
   L-gulono-1,4-lactone + H2O <-> L-gulonate + H+  (cytosol)
   Genes: pth or WP_003829151.1

Genes: WP_003036748.1, HMPREF9428_RS02430, HMPREF9428_RS16430, HMPREF9428_RS12965, HMPREF9428_RS16420, WP_003828997.1, HMPREF9428_RS15495, WP_032934086.1, HMPREF9428_RS22145, WP_003825684.1, WP_003826107.1, pth, WP_003829151.1

Subsystem: Ascorbate and aldarate metabolism